Methylocella (SergioBordel/ModelsMethanotrophs): Valine, leucine and isoleucine biosynthesis
Organism: an organism or community that the file does not name
9 reactions and 5 genes.
The model file names no subsystems; reactions are grouped by the subsystem or pathway that their identifiers have in BiGG, VMH, KEGG or MetaCyc, so a group may be only a fragment of its pathway.

1. acetyl CoA 3 methyl 2 oxobutanoate C acetyltransferase thioester hydrolysing carboxymethyl forming, EC 2.3.3.13, 4.1.3.12
   H2O + Acetyl-CoA + 3-Methyl-2-oxobutanoate -> CoA + H+ + 2-Isopropylmalate  (cytosol_0)
   Genes: 6666666_._455589_._peg_._778

2. 2-Isopropylmalate hydro-lyase, EC 4.2.1.33
   2-Isopropylmalate <-> H2O + 2-Isopropylmaleate  (cytosol_0)
   Genes: 6666666_._455589_._peg_._725 or 6666666_._455589_._peg_._1332

3. 3-Isopropylmalate hydro-lyase, EC 4.2.1.33
   3-Isopropylmalate <-> H2O + 2-Isopropylmaleate  (cytosol_0)
   Genes: 6666666_._455589_._peg_._725 or 6666666_._455589_._peg_._1332

4. (S)-2-Aceto-2-hydroxybutanoate:NADP+ oxidoreductase (isomerizing), EC 1.1.1.86, 5.4.99.3
   2-Aceto-2-hydroxybutanoate <-> (R)-3-Hydroxy-3-methyl-2-oxopentanoate  (cytosol_0)

5. 2 3 Dihydroxy 3 methylpentanoate NADP plus oxidoreductase isomerizing, EC 1.1.1.86
   NADP + 2,3-Dihydroxy-3-methylvalerate <-> NADPH + H+ + (R)-3-Hydroxy-3-methyl-2-oxopentanoate  (cytosol_0)

6. 3-Isopropylmalate:NAD+ oxidoreductase, EC 1.1.1.85
   NAD + 3-Isopropylmalate <-> NADH + H+ + 2-isopropyl-3-oxosuccinate  (cytosol_0)
   Genes: 6666666_._455589_._peg_._4050

7. 2-Oxo-4-methyl-3-carboxypentanoate decarboxylation
   H+ + 2-isopropyl-3-oxosuccinate -> CO2 + 4MOP  (cytosol_0)
   Genes: 6666666_._455589_._peg_._4050

8. 2 3 Dihydroxy 3 methylpentanoate hydro lyase, EC 4.2.1.9
   2,3-Dihydroxy-3-methylvalerate -> H2O + 3MOP  (cytosol_0)
   Genes: 6666666_._455589_._peg_._3732

9. 2R 3S 3 methylmalate NAD plus oxidoreductase, EC 1.1.1.85
   NADH + CO2 + 2-Oxobutyrate <-> NAD + D-erythro-3-Methylmalate  (cytosol_0)